SRR9274808.asm1 (Gibbons-Lab/2021_microbiome_course_data): genome-scale metabolic model of an organism or community that the file does not name
File SRR9274808.asm1.xml.gz in the GitHub repository Gibbons-Lab/2021_microbiome_course_data.
Description: This model was built with CarveMe version 1.5.1

The model has 1934 reactions, 1221 metabolites and 523 genes. Metabolites by compartment: cytosol 797, extracellular space 225, periplasm 199.
The model file names no subsystems; reactions are grouped by the subsystem or pathway that their identifiers have in BiGG, VMH, KEGG or MetaCyc, so a group may be only a fragment of its pathway.

Subsystems (reactions, genes):
- Exchange and demand reactions: 224, 0
- Transport, Inner Membrane: 186, 95
- Transport: 164, 111
- Alternate Carbon Metabolism: 89, 64
- Nucleotide Salvage Pathway: 89, 40
- Cofactor and Prosthetic Group Biosynthesis: 86, 65
- Glycerophospholipid metabolism: 84, 8
- PHAs Metabolism: 67, 2
- Transport, Outer Membrane Porin: 62, 2
- Cell Envelope Biosynthesis: 45, 24
- Transport, extracellular: 45, 27
- Amino Acid Metabolism: 41, 24
- Reactions with no subsystem: 39, 23
- Inorganic Ion Transport and Metabolism: 37, 34
- Purine and Pyrimidine Biosynthesis: 29, 31
- Glycolysis / Gluconeogenesis: 26, 28
- Arginine and proline metabolism: 24, 18
- Methionine Metabolism: 23, 15
- Tyrosine, Tryptophan, and Phenylalanine Metabolism: 20, 22
- Fatty Acid Metabolism: 19, 10
- Valine, leucine, and isoleucine metabolism: 18, 16
- Cofactor and Prosthetic Group Metabolism: 16, 14
- Threonine and Lysine Metabolism: 16, 19
- Histidine metabolism: 14, 11
- Pentose phosphate pathway: 14, 13
- Cysteine Metabolism: 13, 12
- Glycine and Serine Metabolism: 13, 15
- Citric Acid Cycle: 13, 14
- Oxidative Phosphorylation: 13, 15
- Starch and sucrose metabolism: 13, 14
- Folate Metabolism: 13, 11
- Amino acids and related molecules: 12, 9
- ATP-driven transport: 12, 18
- Transport, Outer Membrane: 11, 0
- Nucleotide Metabolism: 11, 11
- Murein Recycling: 10, 9
- Butanoate metabolism: 10, 7
- Pyruvate metabolism: 10, 13
- Purine metabolism: 10, 7
- Xenobiotic tolerance: 10, 1
- Carbohydrates and related molecules: 8, 5
- Polyprenyl Metabolism: 8, 3
- Glutamate metabolism: 8, 15
- Metabolite Repair: 8, 2
- Alanine and Aspartate Metabolism: 7, 11
- Lipid Metabolism: 7, 4
- Glycine, serine and threonine metabolism: 7, 6
- Fatty acid activation: 7, 5
- Mannan Metabolism: 7, 2
- Secondary transporters: 6, 4
- Vitamins and Cofactor Biosynthesis: 6, 2
- Lysine metabolism: 5, 3
- Pentose and glucuronate interconversions: 5, 3
- Nitrogen metabolism: 5, 5
- Pyrimidine metabolism: 5, 4
- Folate biosynthesis: 5, 3
- Central Metabolism: 4, 4
- Transport, ABC system: 4, 12
- Fructose and mannose metabolism: 4, 3
- Membrane Lipid Metabolism: 4, 4
- Murein Biosynthesis: 4, 5
- Thiamine metabolism: 4, 3
- Methylglyoxal Metabolism: 4, 6
- Transport of unknown mechanism: 4, 1
- Redox Metabolism: 4, 2
- Glyoxylate and dicarboxylate metabolism: 4, 3
- Glyoxylate Metabolism: 4, 2
- Fatty acid synthesis: 4, 1
- Iron uptake and metabolism: 4, 1
- Galactose metabolism: 4, 2
- Xylan Metabolism: 4, 2
- Anaplerotic Reactions: 4, 4
- Energy Production and Conversion: 3, 2
- Amino acid metabolism: Valine, Leucine and Isoleucine biosynthesis: 3, 3
- Lysine biosynthesis: 3, 2
- Purine metabolism (De novo): 3, 4
- Alternate Carbon and Nitrogen source, Amines and Polyamines Metabolism: 3, 1
- Aromatic Compound degradation: 3, 0
- Inositol phosphate metabolism: 3, 2
- Valine, leucine and isoleucine degradation: 3, 1
- Nucleotides and nucleic acids: 3, 2
- Cell Wall/Membrane/Envelope Metabolism: 3, 2
- Ubiquinone and other terpenoid-quinone biosynthesis: 2, 0
- Selenoamino acid metabolism: 2, 2
- Nucleotides: 2, 2
- Stickland Reaction: 2, 3
- Glycerolipid metabolism: 2, 6
- One carbon pool by folate: 2, 2
- NAD Metabolism: 2, 2
- Fatty Acid Degradation: 2, 5
- Transport, solvent extrusion: 2, 1
- PEP-dependent transporter: 2, 1
- Glucan Metabolism: 2, 2
- Terpenoid backbone biosynthesis: 2, 1
- Mannitol Metabolism: 2, 1
- Sulfur metabolism: 2, 0
- Biomass and maintenance functions: 2, 1
- TCA cycle: 2, 2
- Inorganic polyphosphates metabolism: 2, 1
- Aminosugar metabolism: 2, 2
- Pantothenate and CoA biosynthesis: 1, 0
- Carbohydrate Metabolism: 1, 1
- Aminosugars metabolism: 1, 1
- Riboflavin metabolism: 1, 2
- Coenzymes and prosthetic groups: 1, 1
- Amino acid metabolism: Cysteine and Methionine metabolism: 1, 2
- IMP Biosynthesis: 1, 2
- Phenylalanine, tyrosine and tryptophan biosynthesis: 1, 2
- Cofactor and Prosthetic Group Biosynthesis, Pantothenate and CoA Biosynthesis: 1, 1
- Alanine, aspartate and glutamate metabolism: 1, 1
- Cell Envelope Biosynthesis, Cellulose Metabolism: 1, 1
- Cellulose Metabolism: 1, 1
- Other Amino Acid Metabolism: 1, 2
- Carbon metabolism: 1, 0
- Heavy Metal Tolerance: 1, 1
- Alternate Carbon, Ascorbate and Aldarate Metabolism: 1, 1
- Pyrimidine catabolism: 1, 2
- Methane metabolism: 1, 1
- Cholesterol metabolism: 1, 2
- Lysine degradation: 1, 0
- Putative Transporters: 1, 1
- Hydrogen production: 1, 0
- Sulfite metabolism: 1, 0
- Citrate cycle (TCA cycle): 1, 1
- Lipids: 1, 1
- Fatty acid elongation: 1, 1
- L-alpha-aminoadipic acid (L-AAA) biosynthesis: 1, 0
- Laminarine Metabolism: 1, 2
- Alternate Carbon: 1, 1
- Cysteine and methionine metabolism: 1, 0
- Cofactor biosynthesis: Folate biosynthesis: 1, 1
- Nicotinate and nicotinamide metabolism: 1, 1
- beta-Alanine metabolism: 1, 1
- Other: 1, 0
- ORN transport: 1, 1
- Vitamin B6 metabolism: 1, 0
- Aromatic Compounds Degradation, Phenylacetyl CoA Catabolom: 1, 0
- Pyruvate metabolism/TCA Reactions: 1, 1
- Calvin cycle/Pentose phosphate pathway: 1, 1
- Propanoate metabolism: 1, 2
- CoA Biosynthesis: 1, 1
- Translation: 1, 2
- Raffinose Metabolism: 1, 1
- Alternate Carbon source: 1, 1
- Oxidoreduction of electron transfer metabolites: 1, 1
- Phosphate and sulfur: 1, 0
- Tryptophan metabolism: 1, 4
- Peptidoglycan Metabolism: 1, 1
- Channel-type facilitator: 1, 1

Biomass reaction Biomass reaction: 0.000223 10-Formyltetrahydrofolate + 0.513689 L-Alanine + 0.000223 S-Adenosyl-L-methionine + 0.295792 L-Arginine + 0.241055 L-Asparagine + 0.241055 L-Aspartate + 54.1248 ATP + 0.005205 Calcium + 0.005205 Chloride + 0.000576 Coenzyme A + 0.0001 Co2+ + 0.133508 CTP + 0.000709 Copper + 0.09158 L-Cysteine + 0.026166 DATP + 0.027017 DCTP + 0.027017 DGTP + 0.026166 DTTP + 0.000223 Flavin adenine dinucleotide oxidized + 0.006715 Fe2+ + 0.007808 Iron (Fe3+) + 0.26316 L-Glutamine + 0.26316 L-Glutamate + 0.612638 Glycine + 0.215096 GTP + 48.6015 H2O + 0.094738 L-Histidine + 0.290529 L-Isoleucine + 0.195193 Potassium + 0.450531 L-Leucine + 0.343161 L-Lysine + 0.153686 L-Methionine + 0.008675 Magnesium + 0.000223 5,10-Methylenetetrahydrofolate + 0.000691 Manganese + 0.0001 Menaquinol 8 + 0.001831 Nicotinamide adenine dinucleotide + 0.000447 Nicotinamide adenine dinucleotide phosphate + 0.185265 L-Phenylalanine + 0.221055 L-Proline + 0.000223 Pyridoxal 5'-phosphate + 0.000223 Riboflavin C17H20N4O6 + 0.215792 L-Serine + 0.004338 Sulfate + 0.000223 5,6,7,8-Tetrahydrofolate + 0.000223 Thiamine diphosphate + 0.253687 L-Threonine + 0.056843 L-Tryptophan + 0.137896 L-Tyrosine + 0.1 Undecaprenyl-diphospho-N-acetylmuramoyl-(N-acetylglucosamine)-L-ala-D-glu-meso-2,6-diaminopimeloyl-D-ala-D-ala + 0.144104 UTP + 0.423162 L-Valine + 0.000341 Zinc => 53.95 ADP + 53.95 H+ + 53.9457 Phosphate + 0.773903 Diphosphate